MetaCyc:plaunotol biosynthesis in an organism or community that the file does not name
Subsystem of Model Exported from COBRA Toolbox (emilpaulitz/PCM), a genome-scale metabolic model of an organism or community that the file does not name. It holds 14 reactions and 7 genes.

reaction | equation | compartment | EC | gene rule | PMID
GPPS_h_EXP_1: geranylgeranyl pyrophosphate synthetase d0 | [PR0101] Isopentenyl_diphosphate + [PR010301] trans_trans-Farnesyl_diphosphate + 8.1596 prot_G00768 -> Diphosphate, Pyrophosphate + Geranylgeranyl_diphosphate | chloroplast | 2.5.1.29 | ATTaz_0_3G23740 | -
GPPS_h_REV_EXP_1: geranylgeranyl_pyrophosphate_synthetase_d0 (reversible) | Diphosphate, Pyrophosphate + Geranylgeranyl_diphosphate + 8.1596 prot_G00768 -> [PR0101] Isopentenyl_diphosphate + [PR010301] trans_trans-Farnesyl_diphosphate | chloroplast | 2.5.1.29 | ATTaz_0_3G23740 | -
GPPS_h_EXP_2: geranylgeranyl pyrophosphate synthetase d0 | [PR0101] Isopentenyl_diphosphate + [PR010301] trans_trans-Farnesyl_diphosphate + 8.16086 prot_G00697 -> Diphosphate, Pyrophosphate + Geranylgeranyl_diphosphate | chloroplast | 2.5.1.29 | ATTaz_0_3G23770 | -
GPPS_h_REV_EXP_2: geranylgeranyl_pyrophosphate_synthetase_d0 (reversible) | Diphosphate, Pyrophosphate + Geranylgeranyl_diphosphate + 8.16086 prot_G00697 -> [PR0101] Isopentenyl_diphosphate + [PR010301] trans_trans-Farnesyl_diphosphate | chloroplast | 2.5.1.29 | ATTaz_0_3G23770 | -
GPPS_h_EXP_3: geranylgeranyl pyrophosphate synthetase d0 | [PR0101] Isopentenyl_diphosphate + [PR010301] trans_trans-Farnesyl_diphosphate + 8.10101 prot_G00769 -> Diphosphate, Pyrophosphate + Geranylgeranyl_diphosphate | chloroplast | 2.5.1.29 | ATTaz_0_3G38320 | -
GPPS_h_REV_EXP_3: geranylgeranyl_pyrophosphate_synthetase_d0 (reversible) | Diphosphate, Pyrophosphate + Geranylgeranyl_diphosphate + 8.10101 prot_G00769 -> [PR0101] Isopentenyl_diphosphate + [PR010301] trans_trans-Farnesyl_diphosphate | chloroplast | 2.5.1.29 | ATTaz_0_3G38320 | -
GPPS_h_EXP_4: geranylgeranyl pyrophosphate synthetase d0 | [PR0101] Isopentenyl_diphosphate + [PR010301] trans_trans-Farnesyl_diphosphate + 8.45076 prot_G00952 -> Diphosphate, Pyrophosphate + Geranylgeranyl_diphosphate | chloroplast | 2.5.1.29 | ATTaz_0_4G43860 | -
GPPS_h_REV_EXP_4: geranylgeranyl_pyrophosphate_synthetase_d0 (reversible) | Diphosphate, Pyrophosphate + Geranylgeranyl_diphosphate + 8.45076 prot_G00952 -> [PR0101] Isopentenyl_diphosphate + [PR010301] trans_trans-Farnesyl_diphosphate | chloroplast | 2.5.1.29 | ATTaz_0_4G43860 | -
GPPS_h_EXP_5: geranylgeranyl pyrophosphate synthetase d0 | [PR0101] Isopentenyl_diphosphate + [PR010301] trans_trans-Farnesyl_diphosphate + 11.6275 prot_Q76FS5 -> Diphosphate, Pyrophosphate + Geranylgeranyl_diphosphate | chloroplast | 2.5.1.29 | At1g17050 | -
GPPS_h_REV_EXP_5: geranylgeranyl_pyrophosphate_synthetase_d0 (reversible) | Diphosphate, Pyrophosphate + Geranylgeranyl_diphosphate + 11.6275 prot_Q76FS5 -> [PR0101] Isopentenyl_diphosphate + [PR010301] trans_trans-Farnesyl_diphosphate | chloroplast | 2.5.1.29 | At1g17050 | -
GPPS_h_EXP_6: geranylgeranyl pyrophosphate synthetase d0 | [PR0101] Isopentenyl_diphosphate + [PR010301] trans_trans-Farnesyl_diphosphate + 11.2293 prot_Q8S948 -> Diphosphate, Pyrophosphate + Geranylgeranyl_diphosphate | chloroplast | 2.5.1.29 | At1g78510 | -
GPPS_h_REV_EXP_6: geranylgeranyl_pyrophosphate_synthetase_d0 (reversible) | Diphosphate, Pyrophosphate + Geranylgeranyl_diphosphate + 11.2293 prot_Q8S948 -> [PR0101] Isopentenyl_diphosphate + [PR010301] trans_trans-Farnesyl_diphosphate | chloroplast | 2.5.1.29 | At1g78510 | -
GPPS_h_EXP_7: geranylgeranyl pyrophosphate synthetase d0 | [PR0101] Isopentenyl_diphosphate + [PR010301] trans_trans-Farnesyl_diphosphate + 8.45076 prot_G00952 + 7.39722 prot_G01197 -> Diphosphate, Pyrophosphate + Geranylgeranyl_diphosphate | chloroplast | 2.5.1.29 | ATTaz_0_4G43860 and ATTaz_0_4G45490 | -
GPPS_h_REV_EXP_7: geranylgeranyl_pyrophosphate_synthetase_d0 (reversible) | Diphosphate, Pyrophosphate + Geranylgeranyl_diphosphate + 8.45076 prot_G00952 + 7.39722 prot_G01197 -> [PR0101] Isopentenyl_diphosphate + [PR010301] trans_trans-Farnesyl_diphosphate | chloroplast | 2.5.1.29 | ATTaz_0_4G43860 and ATTaz_0_4G45490 | -